Phenylalanine, tyrosine and tryptophan biosynthesis in Firmicutes bacterium CAG:124 (metagenomic species pangenome msp_0205)
Subsystem of Gut microbiome atlas model msp_0205, a genome-scale metabolic model of Firmicutes bacterium CAG:124 (metagenomic species pangenome msp_0205). It holds 16 reactions.
The model file names no subsystems; reactions are grouped by the subsystem or pathway that their identifiers have in BiGG, VMH, KEGG or MetaCyc, so a group may be only a fragment of its pathway.

1. L-Serine hydro-lyase (adding indoleglycerol-phosphate), EC 4.2.1.20
   L-Serine + indol -> H2O + L-Tryptophan  (cytosol)

2. L-Arogenate hydro-lyase (decarboxylating), EC 4.2.1.51, 4.2.1.91
   H+ + Pretyrosine -> H2O + CO2 + L-Phenylalanine  (cytosol)

3. L-arogenate:NAD+ oxidoreductase, EC 1.3.1.43, 1.3.1.78, 1.3.1.79
   NADP + Pretyrosine -> NADPH + CO2 + L-Tyrosine  (cytosol)

4. Phosphoenolpyruvate:D-erythrose-4-phosphate, EC 2.5.1.54, 4.1.2.15
   H2O + Phosphoenolpyruvate + D-Erythrose4-phosphate -> Phosphate + H+ + DAHP  (cytosol)

5. 2-Dehydro-3-deoxy-D-arabino-heptonate 7-phosphate phosphate-lyase, EC 4.2.3.4, 4.6.1.3
   DAHP -> Phosphate + H+ + 5-Dehydroquinate  (cytosol)

6. 3-Dehydroquinate hydro-lyase, EC 4.2.1.10
   5-Dehydroquinate -> H2O + 3-Dehydroshikimate  (cytosol)

7. Shikimate:NADP+ 5-oxidoreductase, EC 1.1.1.25, 1.1.1.282
   NADP + Shikimate <-> NADPH + H+ + 3-Dehydroshikimate  (cytosol)

8. (1S,2R)-1-C-(indol-3-yl)glycerol 3-phosphate, EC 4.1.2.8, 4.2.1.20
   Glyceraldehyde3-phosphate + indol -> Indoleglycerol phosphate  (cytosol)

9. ATP:shikimate 3-phosphotransferase, EC 2.7.1.71
   ATP + Shikimate -> ADP + 3-phosphoshikimate  (cytosol)

10. Phosphoenolpyruvate:3-phosphoshikimate, EC 2.5.1.19
   Phosphoenolpyruvate + 3-phosphoshikimate <-> Phosphate + H+ + 5-O--1-Carboxyvinyl-3-phosphoshikimate  (cytosol)

11. 5-O-(1-Carboxyvinyl)-3-phosphoshikimate phosphate-lyase, EC 4.2.3.5
   5-O--1-Carboxyvinyl-3-phosphoshikimate -> Phosphate + H+ + Chorismate  (cytosol)

12. Chorismate pyruvate-lyase (amino-accepting), EC 4.1.3.27
   NH3 + Chorismate -> H2O + Pyruvate + H+ + Anthranilate  (cytosol)

13. Chorismate pyruvate-lyase (amino-accepting), EC 4.1.3.27
   L-Glutamine + Chorismate -> Pyruvate + L-Glutamate + H+ + Anthranilate  (cytosol)

14. Chorismate pyruvatemutase, EC 5.4.99.5
   Chorismate -> Prephenate  (cytosol)

15. Prephenate hydro-lyase (decarboxylating), EC 4.2.1.51, 4.2.1.91
   H+ + Prephenate -> H2O + CO2 + Phenylpyruvate  (cytosol)

16. Prephenate:NAD+ oxidoreductase(decarboxylating), EC 1.3.1.12, 1.3.1.43, 1.3.1.52
   NAD + Prephenate -> NADH + CO2 + p-hydroxyphenylpyruvate  (cytosol)